Vitamin D metabolism in Homo sapiens
Subsystem of MCF7model (SysBioChalmers/EnzymeConstrained_humanModels), a genome-scale metabolic model of Homo sapiens. It holds 20 reactions and 6 genes.

1. HMR 2114 (HMR_2114)
   provitamin D3 → vitamin D3  (cytosol)

2. HMR_2115, EC 1.14.13.159
   H+ + NADPH + O2 + vitamin D3 → calcidiol + H2O + NADP+  (cytosol)
   Genes: CYP2R1

3. HMR_2129, EC 1.14.13.-
   calcidiol + H+ + NADPH + O2 → 23s,25-dihydroxyvitamin D3 + H2O + NADP+  (cytosol)
   Genes: COQ6 or CYP2E1 or CYP4V2

4. HMR_2131, EC 1.14.13.-
   23s,25-dihydroxyvitamin D3 + H+ + NADH + O2 → 23S,25,26-trihydroxyvitamin D3 + H2O + NAD+  (cytosol)
   Genes: COQ6 or CYP2E1 or CYP4V2

5. HMR_2133, EC 1.14.13.-
   23S,25,26-trihydroxyvitamin D3 + O2 → 25-hydroxyvitamin D3-26,23-lactol + H2O2  (cytosol)
   Genes: COQ6 or CYP2E1 or CYP4V2

6. HMR_2135, EC 1.14.13.-
   25-hydroxyvitamin D3-26,23-lactol + O2 → 25-hydroxyvitamin D3-26,23-lactone + H2O2  (cytosol)
   Genes: COQ6 or CYP2E1 or CYP4V2

7. HMR_2137, EC 1.14.13.126
   calcidiol + H+ + NADPH + O2 → (24R)-24,25-dihydroxycalciol + H2O + NADP+  (cytosol)
   Genes: CYP24A1

8. HMR_2139, EC 1.14.13.126
   (24R)-24,25-dihydroxycalciol + H+ + NADH + O2 → calcitetrol + H2O + NAD+  (cytosol)
   Genes: CYP24A1

9. HMR_2142, EC 1.14.13.-
   calcitetrol + NADPH + O2 → 24-oxo-1alpha,25-dihydroxyvitamin D3 + H+ + H2O + NADP+  (cytosol)
   Genes: COQ6 or CYP2E1 or CYP4V2

10. HMR_2144, EC 1.14.13.-
   24-oxo-1alpha,25-dihydroxyvitamin D3 + H+ + NADPH + O2 → 24-oxo-1alpha,23,25-trihydroxyvitamin D3 + H2O + NADP+  (cytosol)
   Genes: COQ6 or CYP2E1 or CYP4V2

11. HMR_2117, EC 1.14.13.-
   H+ + NADPH + O2 + vitamin D3 → calcidiol + H2O + NADP+  (mitochondria)
   Genes: CYP2E1

12. HMR_2130, EC 1.14.13.-
   23s,25-dihydroxyvitamin D3 + H2O + NADP+ ⇌ calcidiol + H+ + NADPH + O2  (mitochondria)
   Genes: COQ6 or CYP2E1 or CYP4V2

13. HMR_2138, EC 1.14.13.126
   calcidiol + H+ + NADPH + O2 → (24R)-24,25-dihydroxycalciol + H2O + NADP+  (mitochondria)
   Genes: CYP24A1

14. HMR_2140, EC 1.14.13.126
   (24R)-24,25-dihydroxycalciol + H+ + NADH + O2 → calcitetrol + H2O + NAD+  (mitochondria)
   Genes: CYP24A1

15. HMR_2143, EC 1.14.13.-
   calcitetrol + NADPH + O2 → 24-oxo-1alpha,25-dihydroxyvitamin D3 + H+ + H2O + NADP+  (mitochondria)
   Genes: COQ6 or CYP2E1 or CYP4V2

16. HMR_2145, EC 1.14.13.-
   24-oxo-1alpha,25-dihydroxyvitamin D3 + H+ + NADPH + O2 → 24-oxo-1alpha,23,25-trihydroxyvitamin D3 + H2O + NADP+  (mitochondria)
   Genes: COQ6 or CYP2E1 or CYP4V2

17. HMR_8008
   calcidiol + H+ + NADPH + O2 → calcitriol + H2O + NADP+  (mitochondria)
   Genes: CYP27B1

18. HMR_2132, EC 1.14.13.-
   23s,25-dihydroxyvitamin D3 + H+ + NADH + O2 → 23S,25,26-trihydroxyvitamin D3 + H2O + NAD+  (mitochondria)
   Genes: COQ6 or CYP2E1 or CYP4V2

19. HMR_2134, EC 1.14.13.-
   23S,25,26-trihydroxyvitamin D3 + O2 → 25-hydroxyvitamin D3-26,23-lactol + H2O2  (mitochondria)
   Genes: COQ6 or CYP2E1 or CYP4V2

20. HMR_2136, EC 1.14.13.-
   25-hydroxyvitamin D3-26,23-lactol + O2 → 25-hydroxyvitamin D3-26,23-lactone + H2O2  (mitochondria)
   Genes: COQ6 or CYP2E1 or CYP4V2

Genes: CYP2R1, CYP2E1, COQ6, CYP4V2, CYP24A1, CYP27B1